# Pyrimidine metabolism - Yersinia ruckeri Big Creek 74 (serotype O2)
KEGG pathway yrb00240
Organism: Yersinia ruckeri Big Creek 74 (serotype O2) (Prokaryotes > Bacteria > Enterobacteria > Yersinia)
Projected from a reference pathway through KEGG orthologs, so not all of it need apply to this organism.
Class: Metabolism > Nucleotide metabolism

De novo pyrimidine biosynthesis, glutamine (+ PRPP) => UMP (module M00051, complete in this genome):
1. L-Glutamine => Carbamoyl phosphate. 2 ATP + L-Glutamine + HCO3- + H2O <=> 2 ADP + Orthophosphate + L-Glutamate + Carbamoyl phosphate (R00575, EC 6.3.5.5). Catalysed by carbamoyl-phosphate synthase large subunit: carB (UGYR_12950); carbamoyl-phosphate synthase small subunit: UGYR_12945.
2. Carbamoyl phosphate => N-Carbamoyl-L-aspartate. Carbamoyl phosphate + L-Aspartate <=> Orthophosphate + N-Carbamoyl-L-aspartate (R01397, EC 2.1.3.2). Catalysed by aspartate carbamoyltransferase catalytic subunit: UGYR_08140; aspartate carbamoyltransferase regulatory subunit: UGYR_08145.
3. N-Carbamoyl-L-aspartate <=> (S)-Dihydroorotate. (S)-Dihydroorotate + H2O <=> N-Carbamoyl-L-aspartate (R01993, EC 3.5.2.3). Catalysed by dihydroorotase: UGYR_00220.
4. (S)-Dihydroorotate <=> Orotate. (S)-Dihydroorotate + Quinone <=> Orotate + Hydroquinone (R01868, EC 1.3.5.2). Catalysed by dihydroorotate dehydrogenase: UGYR_00015.
5. Orotate + 5-Phospho-alpha-D-ribose 1-diphosphate <=> Orotidine 5'-phosphate. Orotidine 5'-phosphate + Diphosphate <=> Orotate + 5-Phospho-alpha-D-ribose 1-diphosphate (R01870, EC 2.4.2.10). Catalysed by orotate phosphoribosyltransferase: pyrE (UGYR_09920).
6. Orotidine 5'-phosphate => UMP. Orotidine 5'-phosphate <=> UMP + CO2 (R00965, EC 4.1.1.23). Catalysed by orotidine-5'-phosphate decarboxylase: UGYR_01610.

Pyrimidine deoxyribonucleotide biosynthesis, UDP => dTTP (module M00938, complete in this genome):
1. UDP => dUDP. dUDP + Thioredoxin disulfide + H2O <=> Thioredoxin + UDP (R02018, EC 1.17.4.1). Catalysed by ribonucleoside-diphosphate reductase alpha chain: UGYR_04640, UGYR_06435; ribonucleoside-diphosphate reductase beta chain: UGYR_04645, UGYR_06440.
2. dUDP <=> dUTP. ATP + dUDP <=> ADP + dUTP (R02331, EC 2.7.4.6). Catalysed by nucleoside-diphosphate kinase: UGYR_05855.
3. dUTP => dUMP. dUTP + H2O <=> dUMP + Diphosphate (R02100, EC 3.6.1.23). Catalysed by dUTP diphosphatase: UGYR_09910.
4. dUMP => dTMP. dUMP + 5,10-Methylenetetrahydrofolate <=> Dihydrofolate + dTMP (R02101, EC 2.1.1.45). Catalysed by thymidylate synthase: UGYR_06875.
5. dTMP => dTDP. ATP + dTMP <=> ADP + dTDP (R02094, EC 2.7.4.9). Catalysed by dTMP kinase: UGYR_00300.
6. dTDP <=> dTTP. ATP + dTDP <=> ADP + dTTP (R02093, EC 2.7.4.6). Catalysed by nucleoside-diphosphate kinase: UGYR_05855.

Pyrimidine ribonucleotide biosynthesis, UMP => UDP/UTP,CDP/CTP (module M00052, complete in this genome):
1. UMP <=> UDP. ATP + UMP <=> ADP + UDP (R00158, EC 2.7.4.22). Catalysed by uridylate kinase: UGYR_06695.
2. UDP <=> UTP. ATP + UDP <=> ADP + UTP (R00156, EC 2.7.4.6). Catalysed by nucleoside-diphosphate kinase: UGYR_05855.
3. UTP => CTP. ATP + UTP + Ammonia <=> ADP + Orthophosphate + CTP (R00571, EC 6.3.4.2). Catalysed by CTP synthase: pyrG (UGYR_13475). Alternatively: ATP + UTP + L-Glutamine + H2O <=> ADP + Orthophosphate + CTP + L-Glutamate (R00573, EC 6.3.4.2). Catalysed by CTP synthase: pyrG.
4. CTP <=> CDP. ATP + CDP <=> ADP + CTP (R00570, EC 2.7.4.6). Catalysed by nucleoside-diphosphate kinase: UGYR_05855.

Deoxyribonucleotide biosynthesis, ADP/GDP/CDP/UDP => dATP/dGTP/dCTP/dUTP (module M00053, complete in this genome):
1. ADP => dADP. dADP + Thioredoxin disulfide + H2O <=> Thioredoxin + ADP (R02017, EC 1.17.4.1). Catalysed by ribonucleoside-diphosphate reductase alpha chain: UGYR_04640, UGYR_06435; ribonucleoside-diphosphate reductase beta chain: UGYR_04645, UGYR_06440.
2. dADP => dATP. ATP + dADP <=> ADP + dATP (R01137, EC 2.7.4.6). Catalysed by nucleoside-diphosphate kinase: UGYR_05855.
3. New starting compound: GDP => dGDP. dGDP + Thioredoxin disulfide + H2O <=> GDP + Thioredoxin (R02019, EC 1.17.4.1). Catalysed by ribonucleoside-diphosphate reductase alpha chain: UGYR_04640, UGYR_06435; ribonucleoside-diphosphate reductase beta chain: UGYR_04645, UGYR_06440.
4. dGDP => dGTP. ATP + dGDP <=> ADP + dGTP (R01857, EC 2.7.4.6). Catalysed by nucleoside-diphosphate kinase: UGYR_05855.
5. New starting compound: CDP => dCDP. dCDP + Thioredoxin disulfide + H2O <=> Thioredoxin + CDP (R02024, EC 1.17.4.1). Catalysed by ribonucleoside-diphosphate reductase alpha chain: UGYR_04640, UGYR_06435; ribonucleoside-diphosphate reductase beta chain: UGYR_04645, UGYR_06440.
6. dCDP <=> dCTP. ATP + dCDP <=> ADP + dCTP (R02326, EC 2.7.4.6). Catalysed by nucleoside-diphosphate kinase: UGYR_05855.
7. New starting compound: UDP => dUDP. Reaction R02018 (UGYR_04640, UGYR_06435, UGYR_04645, UGYR_06440), as in step 1 of module M00938.
8. dUDP <=> dUTP. Reaction R02331 (UGYR_05855), as in step 2 of module M00938.

Further reactions:
- 3-Oxopropanoate => 3-Hydroxypropanoate. 3-Hydroxypropanoate + NADP+ <=> 3-Oxopropanoate + NADPH + H+ (R09289, EC 1.1.1.-). Catalysed by 3-hydroxy acid dehydrogenase / malonic semialdehyde reductase: UGYR_01760.
- Uracil => UMP. UMP + Diphosphate <=> Uracil + 5-Phospho-alpha-D-ribose 1-diphosphate (R00966, EC 2.4.2.9). Catalysed by uracil phosphoribosyltransferase: upp (UGYR_05570).
- UMP => Uridine. UMP + H2O <=> Uridine + Orthophosphate (R00963, EC 3.1.3.5, 3.1.3.-). Catalysed by 5'-nucleotidase: UGYR_15290; 5'/3'-nucleotidase: surE (UGYR_13570); pyrimidine 5'-nucleotidase: UGYR_01825; 5'-nucleotidase / UDP-sugar diphosphatase: ushA (UGYR_14750).
- Uridine => UMP. ATP + Uridine <=> ADP + UMP (R00964, EC 2.7.1.48). Catalysed by uridine kinase: UGYR_16105.
- UMP => Uracil. UMP + H2O <=> Uracil + D-Ribose 5-phosphate (R12955, EC 3.2.2.10). Catalysed by pyrimidine/purine-5'-nucleotide nucleosidase: UGYR_06755.
- Uridine => UMP. UTP + Uridine <=> UDP + UMP (R00967). Catalysed by uridine kinase: UGYR_16105.
- Uridine => UMP. GTP + Uridine <=> GDP + UMP (R00968, EC 2.7.1.48). Catalysed by uridine kinase: UGYR_16105.
- Uridine => UMP. ITP + Uridine <=> IDP + UMP (R00970). Catalysed by uridine kinase: UGYR_16105.
- Uridine <=> Uracil. Uridine + Orthophosphate <=> Uracil + alpha-D-Ribose 1-phosphate (R01876, EC 2.4.2.2, 2.4.2.3). Catalysed by uridine phosphorylase: UGYR_08985; purine/pyrimidine-nucleoside phosphorylase: UGYR_14295.
- Uridine => UMP. dGTP + Uridine <=> dGDP + UMP (R01880). Catalysed by uridine kinase: UGYR_16105.
- Uridine => UMP. dTTP + Uridine <=> dTDP + UMP (R02097). Catalysed by uridine kinase: UGYR_16105.
- Uridine => UMP. dCTP + Uridine <=> dCDP + UMP (R02327). Catalysed by uridine kinase: UGYR_16105.
- Uridine => UMP. dUTP + Uridine <=> dUDP + UMP (R02332). Catalysed by uridine kinase: UGYR_16105.
- dUMP => dUDP. ATP + dUMP <=> ADP + dUDP (R02098, EC 2.7.4.9). Catalysed by dTMP kinase: UGYR_00300.
- dUMP => Deoxyuridine. dUMP + H2O <=> Deoxyuridine + Orthophosphate (R02102, EC 3.1.3.5, 3.1.3.89, 3.1.3.-). Catalysed by 5'-nucleotidase: UGYR_15290; 5'/3'-nucleotidase: surE; 5'-nucleotidase: UGYR_04550; 5'-deoxynucleotidase: UGYR_04820; pyrimidine 5'-nucleotidase: UGYR_01825; 5'-nucleotidase / UDP-sugar diphosphatase: ushA.
- Deoxyuridine => dUMP. ATP + Deoxyuridine <=> ADP + dUMP (R02099, EC 2.7.1.21). Catalysed by thymidine kinase: UGYR_01325.
- Deoxyuridine <=> Uracil. Deoxyuridine + Orthophosphate <=> Uracil + 2-Deoxy-D-ribose 1-phosphate (R02484, EC 2.4.2.3, 2.4.2.4). Catalysed by uridine phosphorylase: UGYR_08985; thymidine phosphorylase: UGYR_12755.
- dTMP => Thymidine. dTMP + H2O <=> Thymidine + Orthophosphate (R01569, EC 3.1.3.5, 3.1.3.89, 3.1.3.-). Catalysed by 5'-nucleotidase: UGYR_15290; 5'/3'-nucleotidase: surE; 5'-nucleotidase: UGYR_04550; 5'-deoxynucleotidase: UGYR_04820; pyrimidine 5'-nucleotidase: UGYR_01825; 5'-nucleotidase / UDP-sugar diphosphatase: ushA.
- Thymidine => dTMP. ATP + Thymidine <=> ADP + dTMP (R01567, EC 2.7.1.21). Catalysed by thymidine kinase: UGYR_01325.
- dTMP => Thymine. dTMP + H2O <=> Thymine + 2-Deoxy-D-ribose 1-phosphate (R12956, EC 3.2.2.10). Catalysed by pyrimidine/purine-5'-nucleotide nucleosidase: UGYR_06755.
- Thymidine <=> Thymine + 2-Deoxy-D-ribose 1-phosphate. Thymidine + Orthophosphate <=> Thymine + 2-Deoxy-D-ribose 1-phosphate (R01570, EC 2.4.2.2, 2.4.2.4). Catalysed by thymidine phosphorylase: UGYR_12755; purine/pyrimidine-nucleoside phosphorylase: UGYR_14295.
- dTTP => dTMP. dTTP + H2O <=> dTMP + Diphosphate (R11323, EC 3.6.1.9, 3.6.1.-). Catalysed by nucleoside triphosphate diphosphatase: mazG (UGYR_13470); nucleoside triphosphate pyrophosphatase: UGYR_08260.
- UTP => UMP. UTP + H2O <=> UMP + Diphosphate (R00662, EC 3.6.1.9, 3.6.1.-). Catalysed by nucleoside triphosphate diphosphatase: mazG; nucleoside triphosphate pyrophosphatase: UGYR_08260; UTP pyrophosphatase: UGYR_07850.
- UTP => dUTP. UTP + Formate <=> dUTP + CO2 + H2O (R11635, EC 1.1.98.6). Catalysed by ribonucleoside-triphosphate reductase (formate): UGYR_12215.
- CTP => CMP. CTP + H2O <=> CMP + Diphosphate (R00515, EC 3.6.1.65, 3.6.1.9, 3.6.1.-). Catalysed by nucleoside triphosphate diphosphatase: mazG; nucleoside triphosphate pyrophosphatase: UGYR_08260; (d)CTP diphosphatase: UGYR_01260.
- CMP => Cytosine. CMP + H2O <=> Cytosine + D-Ribose 5-phosphate (R00510, EC 3.2.2.10). Catalysed by pyrimidine/purine-5'-nucleotide nucleosidase: UGYR_06755.
- Cytosine => Uracil. Cytosine + H2O <=> Uracil + Ammonia (R00974, EC 3.5.4.1). Catalysed by cytosine/creatinine deaminase: UGYR_11120.
- Cytosine <=> Cytidine. Cytidine + Orthophosphate <=> Cytosine + alpha-D-Ribose 1-phosphate (R02296, EC 2.4.2.2). Catalysed by purine/pyrimidine-nucleoside phosphorylase: UGYR_14295.
- Cytidine => CMP. ATP + Cytidine <=> ADP + CMP (R00513, EC 2.7.1.48). Catalysed by uridine kinase: UGYR_16105.
- CMP => Cytidine. CMP + H2O <=> Cytidine + Orthophosphate (R00511, EC 3.1.3.5, 3.1.3.-). Catalysed by 5'-nucleotidase: UGYR_15290; 5'/3'-nucleotidase: surE; pyrimidine 5'-nucleotidase: UGYR_01825; 5'-nucleotidase / UDP-sugar diphosphatase: ushA.
- Cytidine => CMP. UTP + Cytidine <=> UDP + CMP (R00516). Catalysed by uridine kinase: UGYR_16105.
- CMP <=> CDP. ATP + CMP <=> ADP + CDP (R00512, EC 2.7.4.25). Catalysed by CMP/dCMP kinase: UGYR_16490.
- dCTP => dCMP. dCTP + H2O <=> dCMP + Diphosphate (R01668, EC 3.6.1.65). Catalysed by (d)CTP diphosphatase: UGYR_01260.
- dCMP => Deoxycytidine. dCMP + H2O <=> Deoxycytidine + Orthophosphate (R01664, EC 3.1.3.5, 3.1.3.89, 3.1.3.-). Catalysed by 5'-nucleotidase: UGYR_15290; 5'/3'-nucleotidase: surE; 5'-nucleotidase: UGYR_04550; 5'-deoxynucleotidase: UGYR_04820; pyrimidine 5'-nucleotidase: UGYR_01825; 5'-nucleotidase / UDP-sugar diphosphatase: ushA.
- dCMP <=> dCDP. ATP + dCMP <=> ADP + dCDP (R01665, EC 2.7.4.25). Catalysed by CMP/dCMP kinase: UGYR_16490.
- 2'-Deoxy-5-hydroxymethylcytidine-5'-diphosphate => 2'-Deoxy-5-hydroxymethylcytidine-5'-triphosphate. 2'-Deoxy-5-hydroxymethylcytidine-5'-diphosphate + ATP <=> 2'-Deoxy-5-hydroxymethylcytidine-5'-triphosphate + ADP (R00139, EC 2.7.4.6). Catalysed by nucleoside-diphosphate kinase: UGYR_05855.
- Deoxycytidine => Deoxyuridine. Deoxycytidine + H2O <=> Deoxyuridine + Ammonia (R02485, EC 3.5.4.5). Catalysed by cytidine deaminase: UGYR_16075.
- dCTP => dUTP. dCTP + H2O <=> dUTP + Ammonia (R02325, EC 3.5.4.13). Catalysed by dCTP deaminase: UGYR_16110.
- Cytidine => CMP. GTP + Cytidine <=> GDP + CMP (R00517, EC 2.7.1.48). Catalysed by uridine kinase: UGYR_16105.
- Cytidine => CMP. dATP + Cytidine <=> dADP + CMP (R01548). Catalysed by uridine kinase: UGYR_16105.
- Cytidine => Uridine. Cytidine + H2O <=> Uridine + Ammonia (R01878, EC 3.5.4.5). Catalysed by cytidine deaminase: UGYR_16075.
- Cytidine => CMP. dGTP + Cytidine <=> dGDP + CMP (R02091). Catalysed by uridine kinase: UGYR_16105.
- Cytidine => CMP. dCTP + Cytidine <=> dCDP + CMP (R02371). Catalysed by uridine kinase: UGYR_16105.
- Cytidine => CMP. dUTP + Cytidine <=> dUDP + CMP (R02372). Catalysed by uridine kinase: UGYR_16105.
- CTP => dCTP. CTP + Formate <=> dCTP + CO2 + H2O (R11636, EC 1.1.98.6). Catalysed by ribonucleoside-triphosphate reductase (formate): UGYR_12215.
- 5-Methylcytosine => Thymine. 5-Methylcytosine + H2O <=> Thymine + Ammonia (R01411, EC 3.5.4.1). Catalysed by cytosine/creatinine deaminase: UGYR_11120.
- 2',3'-Cyclic UMP => 3'-UMP. 2',3'-Cyclic UMP + H2O <=> 3'-UMP (R03538, EC 3.1.4.16). Catalysed by 2',3'-cyclic-nucleotide 2'-phosphodiesterase / 3'-nucleotidase: cpdB (UGYR_11885), UGYR_15510.
- 3'-UMP => Uridine. 3'-UMP + H2O <=> Uridine + Orthophosphate (R01877, EC 3.1.3.6). Catalysed by 2',3'-cyclic-nucleotide 2'-phosphodiesterase / 3'-nucleotidase: cpdB, UGYR_15510; 5'/3'-nucleotidase: surE.
- 2',3'-Cyclic CMP => 3'-CMP. 2',3'-Cyclic CMP + H2O <=> 3'-CMP (R03929, EC 3.1.4.16). Catalysed by 2',3'-cyclic-nucleotide 2'-phosphodiesterase / 3'-nucleotidase: cpdB, UGYR_15510.
- 3'-CMP => Cytidine. 3'-CMP + H2O <=> Cytidine + Orthophosphate (R02370, EC 3.1.3.6). Catalysed by 2',3'-cyclic-nucleotide 2'-phosphodiesterase / 3'-nucleotidase: cpdB, UGYR_15510; 5'/3'-nucleotidase: surE.

Compounds on the reference map, across all species:
UDP; DNA; RNA; CMP; CTP; L-Glutamine; UTP; Urea; beta-Alanine; UMP; Uracil; CDP; 5-Phospho-alpha-D-ribose 1-diphosphate; Carbamoyl phosphate; Thymine; Thymidine; 3-Oxopropanoate; dCMP; Orotate; Uridine; (S)-Dihydroorotate; dTDP; dTMP; dUMP; Cytosine; Malonate; 5,6-Dihydrouracil; N-Carbamoyl-L-aspartate; dCTP; dTTP; dUTP; Cytidine; Deoxyuridine; 2-Deoxy-D-ribose 1-phosphate; dCDP; Barbiturate; Deoxycytidine; 3',5'-Cyclic CMP; 3-Hydroxypropanoate; Orotidine 5'-phosphate; Pseudouridine 5'-phosphate; (R)-3-Amino-2-methylpropanoate; dUDP; 3'-UMP; Carbamate; Pseudouridine; Methylmalonate; 2',3'-Cyclic CMP; 2',3'-Cyclic UMP; 5-Methylcytosine; 3-Ureidopropionate; 5-Hydroxymethyldeoxycytidylate; 5-Methylbarbiturate; 3'-CMP; P1,P4-Bis(5'-uridyl) tetraphosphate; 2'-Deoxy-5-hydroxymethylcytidine-5'-diphosphate; 2'-Deoxy-5-hydroxymethylcytidine-5'-triphosphate; 3-Oxo-3-ureidopropanoate; (Z)-3-Ureidoacrylate peracid; (Z)-3-Peroxyaminoacrylate; Aminoacrylate; Ureidoacrylate; 3-Oxo-3-ureidoisobutyrate; (R)-5,6-Dihydrothymine; (R)-3-Ureidoisobutyrate; 3',5'-Cyclic UMP

Modules complete in this genome:
- De novo pyrimidine biosynthesis, glutamine (+ PRPP) => UMP (M00051)
- Pyrimidine ribonucleotide biosynthesis, UMP => UDP/UTP,CDP/CTP (M00052)
- Deoxyribonucleotide biosynthesis, ADP/GDP/CDP/UDP => dATP/dGTP/dCTP/dUTP (M00053)
- Pyrimidine deoxyribonucleotide biosynthesis, UDP => dTTP (M00938)

Related pathways:
- Pentose phosphate pathway; Arginine biosynthesis; Alanine, aspartate and glutamate metabolism; Valine, leucine and isoleucine degradation; beta-Alanine metabolism
